AGORA2 Helicobacter pylori Hp P 11b: O-glycan degradation
Organism: Helicobacter pylori Hp P 11b
4 reactions and 1 gene.
Reactions are grouped by the subsystem they have in other AGORA2 strains.

1. GD1b synthase
   CMP-N-acetyl-beta-neuraminate(2-) + ganglioside GM1 ⇌ CMP + GD1b + H+  (cytoplasm)
   Genes: AYS50_RS05460

2. GD2 synthase
   N-Acetyl-D-galactosaminyl-1,4-beta-N-acetylneuraminyl-2,3-alpha-D- galactosyl-1,4-beta-D-glucosylceramide + CMP-N-acetyl-beta-neuraminate(2-) ⇌ CMP + GD2 + H+  (cytoplasm)
   Genes: AYS50_RS05460

3. GQ1 synthase
   CMP-N-acetyl-beta-neuraminate(2-) + GT1a ⇌ CMP + GQ1 + H+  (cytoplasm)
   Genes: AYS50_RS05460

4. GT1b synthase
   CMP-N-acetyl-beta-neuraminate(2-) + N-acetylneuraminosyl-D-galactosyl-N-acetyl-D-galactosaminyl-(N-acetylneuraminosyl)-D-galactosyl-D-glucosylceramide dianion ⇌ CMP + GT1b + H+  (cytoplasm)
   Genes: AYS50_RS05460